Tyrosine, Tryptophan, and Phenylalanine Metabolism in an organism or community that the file does not name
Subsystem of ModelinRefCondition_5mta (SystemsBioinformatics/cbmpy), a genome-scale metabolic model of an organism or community that the file does not name. It holds 19 reactions.
The model file names no subsystems; reactions are grouped by the subsystem or pathway that their identifiers have in BiGG, VMH, KEGG or MetaCyc, so a group may be only a fragment of its pathway.

1. tyrosine transaminase (TYRTA), EC 2.6.1.1, 2.6.1.5, 2.6.1.57
   2-Oxoglutarate + L-Tyrosine <-> 3-(4-Hydroxyphenyl)pyruvate + L-Glutamate  (cytosol)

2. phenylalanine transaminase (PHETA1), EC 2.6.1.1, 2.6.1.5, 2.6.1.57
   2-Oxoglutarate + L-Phenylalanine <-> L-Glutamate + Phenylpyruvate  (cytosol)

3. shikimate kinase (SHKK), EC 2.7.1.71
   ATP + Shikimate -> ADP + H+ + Shikimate 5-phosphate  (cytosol)

4. chorismate synthase (CHORS), EC 4.2.3.5
   5-O-(1-Carboxyvinyl)-3-phosphoshikimate -> Phosphate + chorismate  (cytosol)

5. anthranilate synthase (ANS), EC 4.1.3.27
   L-Glutamine + chorismate -> H+ + L-Glutamate + Pyruvate + Anthranilate  (cytosol)

6. anthranilate phosphoribosyltransferase (ANPRT), EC 2.4.2.18
   5-Phospho-alpha-D-ribose 1-diphosphate + Anthranilate -> Diphosphate + N-(5-Phospho-D-ribosyl)anthranilate  (cytosol)

7. phosphoribosylanthranilate isomerase (irreversible) (PRAIi), EC 5.3.1.24
   N-(5-Phospho-D-ribosyl)anthranilate -> 1-(2-Carboxyphenylamino)-1-deoxy-D-ribulose 5-phosphate  (cytosol)

8. indole-3-glycerol-phosphate synthase (IGPS), EC 4.1.1.48
   H+ + 1-(2-Carboxyphenylamino)-1-deoxy-D-ribulose 5-phosphate -> CO2 + H2O + C'-(3-Indolyl)-glycerol 3-phosphate  (cytosol)

9. Tryptophan synthase (indoleglycerol phosphate) (TRPS3), EC 4.1.2.8, 4.2.1.20
   C'-(3-Indolyl)-glycerol 3-phosphate -> Glyceraldehyde 3-phosphate + Indole  (cytosol)

10. Tryptophan synthase (indole) (TRPS2), EC 4.2.1.122, 4.2.1.20
   Indole + L-Serine <-> L-Tryptophan + H2O  (cytosol)

11. tryptophan synthase (indoleglycerol phosphate) (TRPS1), EC 4.2.1.20
   L-Serine + C'-(3-Indolyl)-glycerol 3-phosphate -> H2O + Glyceraldehyde 3-phosphate + L-Tryptophan  (cytosol)

12. chorismate mutase (CHORM), EC 5.4.99.5
   chorismate -> Prephenate  (cytosol)

13. prephenate dehydratase (PPNDH), EC 4.2.1.51, 4.2.1.91
   H+ + Prephenate -> CO2 + H2O + Phenylpyruvate  (cytosol)

14. prephenate dehydrogenase (PPND), EC 1.3.1.12
   NAD+ + Prephenate -> NADH + 3-(4-Hydroxyphenyl)pyruvate + CO2  (cytosol)

15. amidase (AMID3), EC 3.5.1.4
   H2O + Indole-3-acetamide -> Ammonium + Indole-3-acetate  (cytosol)

16. amidase (AMID2), EC 3.5.1.11, 3.5.1.4
   H2O + 2-Phenylacetamide -> Ammonium + Phenylacetic acid  (cytosol)

17. 3-deoxy-D-arabino-heptulosonate 7-phosphate synthetase (DDPA), EC 2.5.1.54
   H2O + D-Erythrose 4-phosphate + Phosphoenolpyruvate -> Phosphate + 2-Dehydro-3-deoxy-D-arabino-heptonate 7-phosphate  (cytosol)

18. 3-dehydroquinate synthase (DHQS), EC 4.2.3.4
   2-Dehydro-3-deoxy-D-arabino-heptonate 7-phosphate -> Phosphate + 3-Dehydroquinate  (cytosol)

19. 3-dehydroquinate dehydratase, irreversible (DHQTi), EC 4.2.1.10
   3-Dehydroquinate -> H2O + 3-Dehydroshikimate  (cytosol)